One subsystem of AGORA2 Citrobacter freundii UCI 31, a genome-scale metabolic model of Citrobacter freundii UCI 31, version 2.01: 5 reactions and 6 genes.

- L-Carnitinyl-CoA ⇌ crotonobetainyl-CoA + H2O in the cytosol. Carnityl-CoA dehydratse (EC 4.2.1.149), encoded by g.212102.CDS.123. MetaNetX MNXR20191.
- 2,3-Dihydroxybenzoate + ATP + H+ → (2,3-Dihydroxybenzoyl)adenylate + Diphosphate in the cytosol. 2,3-dihydroxybenzoate adenylate synthase (EC 2.7.7.58), encoded by g.212102.CDS.1719. MetaNetX MNXR1543.
- NADP+ + Protein dithiol ⇌ H+ + NADPH + Protein disulfide in the cytosol. NADPH protein-disulfide oxidoreductase, encoded by g.212102.CDS.320. MetaNetX MNXR7442.
- Ubiquinone-8 + Tricarballylate → cis-Aconitate + Ubiquinol-8 in the cytosol. Tricarballylate oxidase, encoded by g.212102.CDS.1124 and g.212102.CDS.1778. MetaNetX MNXR80843.
- H2O + Peptide-L-methionine + Oxidized thioredoxin ⇌ Peptide-L-methionine (R)-S-oxide + Reduced thioredoxin in the cytosol. Peptide-methionine thioredoxin-disulfide S-oxidoreductase, encoded by g.212102.CDS.1788. MetaNetX MNXR85179.

Genes: g.212102.CDS.123, g.212102.CDS.1719, g.212102.CDS.320, g.212102.CDS.1124, g.212102.CDS.1778, g.212102.CDS.1788

Subsystem: Others